One subsystem of Development C. militaris GSMM  (PanyawarinSoommat/Development-Cordyceps-militaris), a genome-scale metabolic model of an organism or community that the file does not name: 30 reactions and 30 genes.

- 5,10-methylenetetrahydrofolate + nad(+) → 5,10-methenyltetrahydrofolate + nadh in the cytosol. 5,10-methylenetetrahydrofolate:NAD+ oxidoreductase, encoded by CCM_02303. Folate biosynthesis
- h2o + 5,10-methenyltetrahydrofolate + n(1)-(5-phospho-d-ribosyl)glycinamide → tetrahydrofolate + n(2)-formyl-n(1)-(5-phospho-d-ribosyl)glycinamide in the cytosol. 10-formyltetrahydrofolate:5'-phosphoribosylglycinamide formyltransferase, encoded by CCM_09067. Folate biosynthesis
- atp + l-glutamate + tetrahydrofolate → adp + phosphate + tetrahydrofolyl-(glu)n in the cytosol. folylpolyglutamate synthetase, encoded by CCM_04111. Folate biosynthesis
- glycine + h2o + 5,10-methylenetetrahydrofolate ⇌ l-serine + tetrahydrofolate in the cytosol. 5,10-methylenetetrahydrofolate:glycine hydroxymethyltransferase, encoded by CCM_00764 or CCM_01317. Folate biosynthesis
- 5,10-methylenetetrahydrofolate + nadph → 5-methyltetrahydrofolate + nadp(+) in the mitochondria. 5-methyltetrahydrofolate:NADP+ oxidoreductase, encoded by CCM_04157 or CCM_05621. Folate biosynthesis
- nadph + dihydrofolate ⇌ nadp(+) + tetrahydrofolate in the mitochondria. 5,6,7,8-tetrahydrofolate:NADP+ oxidoreductase, encoded by CCM_01813 or CCM_02881. Folate biosynthesis
- nadp(+) + dihydrofolate ⇌ nadph + folates in the mitochondria. 5,6,7,8-tetrahydrofolate:NADP+ oxidoreductase, encoded by CCM_01813 or CCM_02881. Folate biosynthesis
- 5,10-methylenetetrahydrofolate + nadp(+) → 5,10-methenyltetrahydrofolate + nadph in the mitochondria. 5,10-methylenetetrahydrofolate:NADP+ oxidoreductase, no gene assigned. Folate biosynthesis
- glycine + h2o + 5,10-methylenetetrahydrofolate ⇌ l-serine + tetrahydrofolate in the mitochondria. 5,10-methylenetetrahydrofolate:glycine hydroxymethyltransferase, encoded by CCM_00764 or CCM_01317. Folate biosynthesis
- atp + formate + tetrahydrofolate → 10-formyltetrahydrofolate + adp + phosphate in the mitochondria. formate:tetrahydrofolate ligase (ADP-forming), no gene assigned. Folate biosynthesis
- 10-formyltetrahydrofolate + atp → 5-methyltetrahydrofolate + adp + phosphate in the mitochondria. 5-formyltetrahydrofolate cyclo-ligase, encoded by CCM_06760. Folate biosynthesis
- gtp + h2o → formate + 7,8-dihydroneopterin 3'-triphosphate in the cytosol. GTP 7,8-8,9-dihydrolase, encoded by CCM_02050 or CCM_07967. Folate biosynthesis
- 7,8-dihydroneopterin 3'-triphosphate → 3 phosphate + 7,8-dihydroneopterin in the cytosol. 2-amino-4-hydroxy-6-(erythro-1,2,3-trihydroxypropyl)dihydropteridine triphosphate phosphohydrolase (alkaline optimum), encoded by CCM_03826 or CCM_05625 or CCM_09478. Folate biosynthesis
- 7,8-dihydroneopterin → glycolaldehyde + 2-amino-6-(hydroxymethyl)-7,8-dihydropteridin-4-ol in the cytosol. 2-amino-4-hydroxy-6-(D-erythro-1,2,3-trihydroxypropyl)-7,8-dihydropteridine glycolaldehyde-lyase, encoded by CCM_04032. Folate biosynthesis
- atp + 2-amino-6-(hydroxymethyl)-7,8-dihydropteridin-4-ol → amp + (2-amino-4-hydroxy-7,8-dihydropteridin-6-yl)methyl trihydrogen diphosphate in the cytosol. ATP:2-amino-4-hydroxy-6-hydroxymethyl-7,8-dihydropteridine 6'-pyrophosphotransferase, encoded by CCM_04032. Folate biosynthesis
- 4-aminobenzoate + (2-amino-4-hydroxy-7,8-dihydropteridin-6-yl)methyl trihydrogen diphosphate → dihydropteroate + diphosphate in the cytosol. 2-amino-4-hydroxy-6-hydroxymethyl-7,8-dihydropteridine-diphosphate:4-aminobenzoate-2-amino-4-hydroxydihydropteridine-6-methenyltransferase, encoded by CCM_04032. Folate biosynthesis
- atp + dihydropteroate + l-glutamate → adp + phosphate + dihydrofolate in the cytosol. 7,8-dihydropteroate:L-glutamate ligase (ADP-forming), encoded by CCM_04111 or CCM_04112 or CCM_06548 or CCM_09601. Folate biosynthesis
- 4-aminobenzoate + 2-amino-6-(hydroxymethyl)-7,8-dihydropteridin-4-ol → dihydropteroate + h2o in the cytosol. 2-amino-4-hydroxy-6-hydroxymethyl-7,8-dihydropteridine:4-aminobenzoate-2-amino-4-hydroxydihydropteridine-6-methenyltransferase, encoded by CCM_04032. Folate biosynthesis
- 3 h2o + 7,8-dihydroneopterin 3'-triphosphate → 3 phosphate + 7,8-dihydroneopterin in the cytosol. 7,8-dihydroneopterin-3'-triphosphate phosphohydrolase (alkaline optimum), encoded by CCM_03826 or CCM_09478 or CCM_07718. Folate biosynthesis
- 7,8-dihydroneopterin 3'-triphosphate → 6-pyruvoyl-5,6,7,8-tetrahydropterin + 3 phosphate in the cytosol. 6-pyruvoyl tetrahydrobiopterin synthase, no gene assigned. Folate biosynthesis
- 6-pyruvoyl-5,6,7,8-tetrahydropterin + 2 nadph → 2 nadp(+) + 2 tetrahydrobiopterin in the cytosol. Sepiapterin reductase, encoded by CCM_05251. Folate biosynthesis
- nadp(+) + 2 tetrahydrobiopterin → 6,7-dihydropteridine + nadph in the cytosol. Dihydropteridine reductase, encoded by CCM_01430. Folate biosynthesis
- 10-formyltetrahydrofolate + h2o → formate + tetrahydrofolate in the cytosol. 10-formyltetrahydrofolate amidohydrolase, encoded by CCM_09394. Folate biosynthesis
- 10-formyltetrahydrofolate + n(1)-(5-phospho-d-ribosyl)glycinamide → tetrahydrofolate + n(2)-formyl-n(1)-(5-phospho-d-ribosyl)glycinamide in the cytosol. 10-formyltetrahydrofolate:5'-phosphoribosylglycinamide formyltransferase, encoded by CCM_09067. Folate biosynthesis
- chorismate + l-glutamine → 4-amino-4-deoxychorismate + l-glutamate in the cytosol. chorismate:L-glutamine aminotransferase, encoded by CCM_07158. Folate biosynthesis
- 4-amino-4-deoxychorismate → 4-aminobenzoate + pyruvate in the cytosol. 4-amino-4-deoxychorismate pyruvate-lyase, encoded by CCM_00517 or CCM_09634. Folate biosynthesis
- 4a-hydroxytetrahydrobiopterin → dihydrobiopterin + h2o in the cytosol. 4a-hydroxytetrahydrobiopterin hydro-lyase, encoded by CCM_04264. Folate biosynthesis
- precursor z + 2 thiocarboxy-[sulfur-carrier protein] → molybdopterin + 2 sulfur-carrier protein in the cytosol. thiocarboxylated molybdopterin synthase:cyclic pyranopterin phosphate sulfurtransferase, encoded by CCM_03158. Folate biosynthesis
- molybdate + adenylated molybdopterin → amp + h2o + molybdoenzyme molybdenum cofactor in the cytosol. adenylyl-molybdopterin:molybdate molybdate transferase (AMP-forming), encoded by CCM_04738. Folate biosynthesis
- l-cysteine + molybdoenzyme molybdenum cofactor + reduced acceptor → l-alanine + h2o + thio-molybdenum cofactor + acceptor in the cytosol. L-cysteine:molybdenum cofactor sulfurtransferase, encoded by CCM_07073. Folate biosynthesis

Genes: CCM_02303, CCM_04157, CCM_05621, CCM_04111, CCM_02050, CCM_07967, CCM_03826, CCM_05625, CCM_09478, CCM_04032, CCM_09394, CCM_00764, CCM_01317, CCM_09067, CCM_00517, CCM_09634, CCM_01813, CCM_02881, CCM_06760, CCM_07158, CCM_04112, CCM_06548, CCM_09601, CCM_07718, CCM_04264, CCM_03158, CCM_04738, CCM_07073, CCM_01430, CCM_05251

Subsystem: Folate biosynthesis